One subsystem of Recon205_20150128 (opencobra/cobratoolbox), a genome-scale metabolic model of Homo sapiens: 3 reactions and 2 genes.

- Adenine + 5-Phospho-alpha-D-ribose 1-diphosphate → AMP + Diphosphate in the cytosol. adenine phosphoribosyltransferase (EC 2.4.2.7), encoded by APRT. PMID 14674717, 15196008.
- 5-Phospho-alpha-D-ribose 1-diphosphate + Guanine → Diphosphate + GMP in the cytosol. guanine phosphoribosyltransferase (EC 2.4.2.8), encoded by HPRT1. PMID 3008106, 6853490. Guanine and 6-mercaptopurine can replace hypoxanthine  EC added (2.4.2.7 makes the same reaction) IT
- 5-Phospho-alpha-D-ribose 1-diphosphate + Hypoxanthine → Diphosphate + IMP in the cytosol. hypoxanthine phosphoribosyltransferase (Hypoxanthine) (EC 2.4.2.8), encoded by HPRT1. PMID 3008106, 6853490. Guanine (see GUAPRT) and 6-mercaptopurine can replace hypoxanthine

Genes: APRT, HPRT1

Subsystem: Nucleotide salvage pathway